One subsystem of Gut microbiome atlas model msp_0938, a genome-scale metabolic model of [Firmicutes] bacterium CAG:536 (metagenomic species pangenome msp_0938): 10 reactions.
The model file names no subsystems; reactions are grouped by the subsystem or pathway that their identifiers have in BiGG, VMH, KEGG or MetaCyc, so a group may be only a fragment of its pathway.

1. ATP:4-amino-5-hydroxymethyl-2-methylpyrimidine 5-phosphotransferase, EC 2.7.1.49
   ATP + Toxopyrimidine => ADP + 4-Amino-5-phosphomethyl-2-methylpyrimidine  (cytosol)

2. ATP:4-amino-2-methyl-5-phosphomethylpyrimidine phosphotransferase, EC 2.7.4.7
   ATP + 4-Amino-5-phosphomethyl-2-methylpyrimidine <=> ADP + 4-Amino-2-methyl-5-diphosphomethylpyrimidine  (cytosol)

3. 2-Methyl-4-amino-5-hydroxymethylpyrimidine-diphosphate:4-methyl-5-, EC 2.5.1.3
   H+ + 4-Methyl-5--2-phosphoethyl-thiazole + 4-Amino-2-methyl-5-diphosphomethylpyrimidine <=> PPi + Thiamine phosphate  (cytosol)

4. thiamin phosphatase, extracellular, EC 3.1.3.-, 3.1.3.2
   H2O + Thiamine phosphate => Phosphate + H+ + Thiamin  (cytosol)

5. ATP:thiamin pyrophosphotransferase, EC 2.7.6.2
   ATP + Thiamin => AMP + TPP  (cytosol)

6. Thiamin diphosphate phosphohydrolase, EC 3.6.1.15
   H2O + TPP => Phosphate + H+ + Thiamine phosphate  (cytosol)

7. ATP:thiamin pyrophosphotransferase, EC 2.7.4.15, 2.7.6.2
   ATP + TPP <=> ADP + Thiamin triphosphate  (cytosol)

8. ATP:4-methyl-5-(2-hydroxyethyl)-thiazole 2-phosphotransferase, EC 2.7.1.50
   ATP + 4-Methyl-5--2-hydroxyethyl-thiazole => ADP + 4-Methyl-5--2-phosphoethyl-thiazole  (cytosol)

9. 1-Deoxy-D-xylulose-5-phosphate pyruvate-lyase (carboxylating), EC 2.2.1.7
   Pyruvate + H+ + Glyceraldehyde3-phosphate => CO2 + 1-deoxy-D-xylulose5-phosphate  (cytosol)

10. L-cysteine:[ThiI] sulfurtransferase, EC 2.8.1.7
   L-Cysteine + C15811 <=> L-Alanine + C15812  (cytosol)

Subsystem: Thiamine metabolism